One subsystem of Path2Models BMID000000140946, a genome-scale metabolic model of Spirochaeta smaragdinae (strain DSM 11293 / JCM 15392 / SEBR 4228): 8 reactions and 13 genes.
The model assigns no subsystems; reactions are grouped by the KEGG pathway of their KEGG reaction, so a group may be only a fragment of its pathway. Arrows are two-way because the pipeline did not curate directions.

reaction | equation | compartment | EC | gene rule | PMID
5,10-Methylenetetrahydrofolate:glycine hydroxymethyltransferase | (6R)-5,10-methylenetetrahydrofolate + H2O + glycine ⇌ L-serine + (6S)-5,6,7,8-tetrahydrofolate | intracellular | 2.1.2.1 | Spirs_2146 or Spirs_2135 or MetaCyc_GI0C_2178_MONOMER | -
RXN-5341.c | H2O + linamarin ⇌ beta-D-glucose + 2-hydroxy-2-methylpropanenitrile | intracellular | 3.2.1.21 | Spirs_1216 or Spirs_1224 or Spirs_2096 or MetaCyc_GI0C_2128_MONOMER | -
RXN-9674.c | beta-D-glucose + (2R)-2-hydroxy-2-methylbutanenitrile ⇌ lotaustralin + H2O | intracellular | 3.2.1.21 | Spirs_1216 or Spirs_1224 or Spirs_2096 or MetaCyc_GI0C_2128_MONOMER | -
RXN-9588.c | H2O + dhurrin ⇌ beta-D-glucose + (S)-4-hydroxymandelonitrile | intracellular | 3.2.1.-, 3.2.1.21 | Spirs_1216 or Spirs_1224 or Spirs_2096 | -
amygdalin beta-glucosidase | H2O + (R)-amygdalin ⇌ (R)-prunasin + D-glucopyranose | intracellular | 3.2.1.117, 3.2.1.21 | Spirs_1216 or Spirs_1224 or Spirs_2096 | -
(R)-Prunasin beta-D-glucohydrolase | H2O + (R)-prunasin ⇌ mandelonitrile + D-glucopyranose | intracellular | 3.2.1.118, 3.2.1.21 | Spirs_1216 or Spirs_1224 or Spirs_2096 | -
L-aspartate:ammonia ligase (AMP-forming) | H(+) + diphosphate(3-) + AMP + L-asparagine zwitterion ⇌ NH4(+) + ATP + L-aspartate(1-) | intracellular | 6.3.1.1, 6.3.5.4 | Spirs_1035 or Spirs_0268 or Spirs_2315 or MetaCyc_GI0C_2349_MONOMER or MetaCyc_GI0C_1046_MONOMER | -
L-Asparagine amidohydrolase | NH4(+) + L-aspartate(1-) ⇌ L-asparagine zwitterion + H2O | intracellular | 3.5.1.1, 3.5.1.38, 3.5.5.4 | Spirs_0268 or Spirs_1035 or Spirs_2315 or MetaCyc_GI0C_273_MONOMER | -

Subsystem: Cyanoamino acid metabolism